Lactobacillus coryniformis subsp. coryniformis KCTC 3167 (Tjmoutinho/Lactobacillus): Cysteine and methionine metabolism
Organism: Loigolactobacillus coryniformis subsp. coryniformis KCTC 3167 = DSM 20001
15 reactions and 17 genes.
The model file names no subsystems; reactions are grouped by the subsystem or pathway that their identifiers have in BiGG, VMH, KEGG or MetaCyc, so a group may be only a fragment of its pathway.

reaction | equation | compartment | EC | gene rule | PMID
rxn00423_c: acetyl-CoA:L-serine O-acetyltransferase | Acetyl-CoA + L-Serine → CoA + O-Acetyl-L-serine | cytosol | 2.3.1.30 | 913848_._3_._peg_._2288 | -
rxn01021_c: Methylthioadenosine methylthioribohydrolase | H2O + 5-Methylthioadenosine ⇌ Adenine + 5-Methylthio-D-ribose | cytosol | 3.2.2.16, 3.2.2.9 | 913848_._3_._peg_._558 and 913848_._3_._peg_._558 | -
rxn00143_c: S-Adenosyl-L-homocysteine homocysteinylribohydrolase | H2O + S-Adenosyl-homocysteine ⇌ Adenine + S-Ribosylhomocysteine | cytosol | 3.2.2.9 | 913848_._3_._peg_._558 and 913848_._3_._peg_._558 | -
rxn00566_c: L-Cysteine hydrogen-sulfide-lyase (deaminating; pyruvate-forming) | H2O + L-Cysteine → NH3 + Pyruvate + H+ + H2S | cytosol | 4.1.99.1, 4.4.1.1, 4.4.1.28 | 913848_._3_._peg_._2287 or 913848_._3_._peg_._13 | -
rxn05957_c: O4-succinyl-L-homoserine:hydrogen sulfide S-(3-amino-3-carboxypropyl)transferase | H2S + O-Succinyl-L-homoserine → Succinate + Homocysteine | cytosol | 2.5.1.-, 2.5.1.48 | 913848_._3_._peg_._198 or 913848_._3_._peg_._2280 | -
rxn00452_c: S-Adenosyl-L-methionine:L-homocysteine S-methyltransferase | S-Adenosyl-L-methionine + Homocysteine ⇌ S-Adenosyl-homocysteine + L-Methionine + H+ | cytosol | 2.1.1.10 | 913848_._3_._peg_._207 | -
rxn03052_c: 5-Methyltetrahydropteroyltri-L-glutamate:L-homocysteine S-methyltransferase | Homocysteine + 5-Methyltetrahydropteroyltri-L-glutamate ⇌ L-Methionine + Tetrahydropteroyltri-L-glutamate | cytosol | 2.1.1.14 | 913848_._3_._peg_._2072 or 913848_._3_._peg_._748 | -
rxn00126_c: ATP:L-methionine S-adenosyltransferase | H2O + ATP + L-Methionine → Phosphate + PPi + S-Adenosyl-L-methionine + H+ | cytosol | 2.5.1.6 | 913848_._3_._peg_._1584 | -
rxn00952_c: O-acetyl-L-homoserine:hydrogen sulfide S-(3-amino-3-carboxypropyl)transferase | H2S + O-Acetyl-L-homoserine → Acetate + Homocysteine | cytosol | 2.5.1.49, 4.2.99.10 | 913848_._3_._peg_._198 or 913848_._3_._peg_._2280 | -
rxn02302_c: O-Acetyl-L-homoserine succinate-lyase (adding cysteine) | L-Cysteine + O-Acetyl-L-homoserine ⇌ Acetate + H+ + Cystathionine | cytosol | 2.5.1.48 | 913848_._3_._peg_._8 | -
rxn01303_c: Acetyl-CoA:L-homoserine O-acetyltransferase | Acetyl-CoA + L-Homoserine → CoA + O-Acetyl-L-homoserine | cytosol | 2.3.1.31 | 913848_._3_._peg_._2188 | -
rxn06078_c: O-acetyl-L-homoserine acetate-lyase (L-homocysteine forming) | H2S2O3 + O-Acetyl-L-homoserine + trdrd → Acetate + H+ + Sulfite + Homocysteine + trdox | cytosol | - | 913848_._3_._peg_._198 or 913848_._3_._peg_._2280 | -
rxn02228_c: 3-Mercaptolactate:NAD+ oxidoreductase | NAD + 3-Mercaptolactate ⇌ NADH + H+ + Mercaptopyruvate | cytosol | 1.1.1.27 | 913848_._3_._peg_._1102 or 913848_._3_._peg_._195 or 913848_._3_._peg_._307 or 913848_._3_._peg_._48 | -
rxn01304_c: Succinyl-CoA:L-homoserine O-succinyltransferase | Succinyl-CoA + L-Homoserine → CoA + O-Succinyl-L-homoserine | cytosol | 2.3.1.46 | 913848_._3_._peg_._1379 | -
rxn00740_c: O-Succinyl-L-homoserine succinate-lyase (deaminating; 2-oxobutanoate-forming) | H2O + O-Succinyl-L-homoserine → NH3 + Succinate + H+ + 2-Oxobutyrate | cytosol | 2.5.1.48, 4.3.1.- | 913848_._3_._peg_._8 | -